One subsystem of blankName (saracardoso/Metabolic_Models), a genome-scale metabolic model of Homo sapiens: 118 reactions and 159 genes.

reaction | equation | compartment | EC | gene rule | PMID
MAR03965 | dUDP + H2O -> dUMP + H+ + Pi | cytosol | 3.6.1.23 | DUT | -
MAR03968 | ADP + dUDP <-> ATP + dUMP | cytosol | 2.7.4.9 | DTYMK | -
MAR03966 | ATP + H2O -> AMP + H+ + PPi | mitochondria | 3.6.1.19 | ITPA | -
MAR03967 | CDP + GDP <-> CMP + GTP | cytosol | 2.7.4.14 | CMPK1 | -
MAR03999 | ADP + H2O -> AMP + H+ + Pi | extracellular | 3.6.1.5 | ENTPD1 or ENTPD3 or ENTPD8 | 11278936 Closed in the default model.
MAR04024 | ADP + CDP <-> ATP + CMP | cytosol | 2.7.4.14, 2.7.4.25 | CMPK1 | 10462544, 11912132, 132087, 7581800, 8867780
MAR04026 | ADP + CDP <-> ATP + CMP | mitochondria | 2.7.4.14 | CMPK2 | 10462544, 11912132, 132087, 7581800, 8867780
MAR04054 | ATP + thymidine -> ADP + dTMP + H+ | cytosol | 2.7.1.21 | TK1 | 1063125, 14519855, 3457791
MAR04061 | H2O + UTP -> H+ + Pi + UDP | extracellular | 3.6.1.39, 3.6.1.5 | ENTPD1 or ENTPD3 or ENTPD8 | 15652174, 16752921, 17095758
MAR04083 | adenosine + ATP -> ADP + AMP + H+ | mitochondria | - | ADK or DCK | -
MAR04136 | GTP + H2O -> GDP + H+ + Pi | extracellular | 3.6.5.1, 3.6.5.2, 3.6.5.3, 3.6.5.4, 3.6.5.5, 3.6.5.6 | ENTPD2 or DNM2 or DNM1L or EEF1A2 or DNM1 or ENTPD1 or EFL1 or EEF1A1 or GFM2 or EEF2 or ENTPD3 or GFM1 or CANT1 or TUFM or ENTPD5 or ENTPD8 or ENTPD4 or ENTPD6 or DNM3 | 15652174, 16752921, 17095758
MAR04180 | ATP + cytidine -> ADP + CMP + H+ | cytosol | 2.7.1.48 | UCK1 or UCK2 or UCKL1 | 132087, 64250
MAR04185 | ATP + H+ + sulfate -> adenylyl sulfate + PPi | cytosol | 2.7.7.4 | PAPSS1 or PAPSS2 | 10679223 Closed in the default model.
MAR04186 | adenylyl sulfate + ATP -> ADP + H+ + PAPS | cytosol | 2.7.1.25 | PAPSS1 or PAPSS2 | 10679223, 11931637 Closed in the default model.
MAR04342 | H2O + IDP -> H+ + IMP + Pi | extracellular | 3.6.1.5, 3.6.1.6 | ENTPD2 or ENTPD1 or ENTPD3 or CANT1 or ENTPD5 or ENTPD8 or ENTPD4 or ENTPD6 | 15652174, 16752921, 17095758 Closed in the default model.
MAR04344 | 5,6-Dihydrouracil + NAD+ <-> H+ + NADH + uracil | cytosol | 1.3.1.1 | - | 1260500
MAR04680 | 2-deoxy-D-ribose-1-phosphate + uracil <-> deoxyuridine + Pi | cytosol | 2.4.2.3 | UPP2 or UPP1 | 14038100, 14156740, 6198074, 7838140
MAR04641 | ATP + deoxyuridine -> ADP + dUMP + H+ | cytosol | 2.7.1.21 | TK1 | 1063125, 16630572, 3457791
MAR04483 | ATP + thymidine -> ADP + dTMP + H+ | mitochondria | 2.7.1.21 | TK2 | 1063125, 14519855, 3457791
MAR04516 | dCDP + H2O -> dCMP + H+ + Pi | cytosol | 3.6.1.12 | DCTPP1 | 6121703
MAR04507 | dCMP + H2O -> dUMP + NH3 | cytosol | 3.5.4.12 | DCTD | 8448179
MAR08450 | dCDP + dGDP <-> dCMP + dGTP | cytosol | 2.7.4.14 | CMPK1 | -
MAR08452 | 2 dCDP <-> dCMP + dCTP | cytosol | 2.7.4.14 | CMPK1 | -
MAR08454 | dADP + dCDP <-> dATP + dCMP | cytosol | 2.7.4.14 | CMPK1 | -
MAR07160 | 0.3 dATP + 0.2 dCTP + 0.2 dGTP + 0.3 dTTP -> DNA + PPi | cytosol | 2.7.7.7 | (POLE4 and POLE3) or (POLD1 and POLD3 and POLD2 and POLD4) or (POLA2 and POLA1) or (POLA2 and POLD1 and POLD3 and POLE2 and POLA1 and POLD2 and POLE4 and POLE3 and POLD4 and POLE) or REV3L or POLQ or POLB or POLI or RFC5 or TENT4A or POLK or POLM or POLN or MYBBP1A or POLG or POLL or POLH or POLG2 | -
MAR07163 | DNA + H2O -> 0.3 dAMP + 0.2 dCMP + 0.2 dGMP + 0.3 dTMP + H+ | cytosol | 3.1.11.2 | (RAD1 and RAD9A) or ATRIP or TREX2 or TREX1 | -
MAR08456 | dCDP + UDP <-> dCMP + UTP | cytosol | 2.7.4.14 | CMPK1 | -
MAR08463 | CDP + dCDP <-> CTP + dCMP | cytosol | 2.7.4.14 | CMPK1 | -
MAR07161 | 0.18 ATP + 0.3 CTP + 0.34 GTP + 0.18 UTP -> PPi + RNA | cytosol | 2.7.7.6, 2.7.7.19, 2.7.7.52 | (POLR3G or POLR3GL) and (PAPOLA or PAPOLG or TENT2 or PAPOLB) and (TUT7 or TUT4 or TUT1) and POLR2J and POLR3B and POLR2B and POLR3E and POLR1H and POLR1A and POLR2E and POLRMT and POLR2F and POLR3H and POLR2C and POLR2I and MTPAP and POLR1B and POLR3F and POLR1E and POLR2D and POLR2K and POLR3A and POLR3K and POLR2H and POLR2G and POLR3D and POLR1C and POLR2L and POLR2A and POLR3C and POLR1D | - Closed in the default model.
MAR07164 | H2O + RNA -> 0.18 AMP + 0.3 CMP + 0.34 GMP + H+ + 0.18 UMP | cytosol | 3.1.11.2 | (RAD1 and RAD9A) or ATRIP or TREX2 or TREX1 | -
MAR07863 | CDP + UDP <-> CTP + UMP | cytosol | 2.7.4.14 | CMPK1 | -
MAR08465 | 2 CDP <-> CMP + CTP | cytosol | 2.7.4.14 | CMPK1 | -
MAR07865 | 2 UDP <-> UMP + UTP | cytosol | 2.7.4.14 | CMPK1 | -
MAR07867 | GDP + UDP <-> GTP + UMP | cytosol | 2.7.4.14 | CMPK1 | -
MAR07869 | dADP + UDP <-> dATP + UMP | cytosol | 2.7.4.14 | CMPK1 | -
MAR08469 | CDP + dADP <-> CMP + dATP | cytosol | 2.7.4.14 | CMPK1 | -
MAR07871 | dCDP + UDP <-> dCTP + UMP | cytosol | 2.7.4.14 | CMPK1 | -
MAR08471 | CDP + dCDP <-> CMP + dCTP | cytosol | 2.7.4.14 | CMPK1 | -
MAR07873 | dGDP + UDP <-> dGTP + UMP | cytosol | 2.7.4.14 | CMPK1 | -
MAR08448 | CDP + dGDP <-> CMP + dGTP | cytosol | 2.7.4.14 | CMPK1 | -
MAR08467 | CDP + UDP <-> CMP + UTP | cytosol | 2.7.4.14 | CMPK1 | -
MAR04601 | ATP + deoxyguanosine -> ADP + dGMP + H+ | mitochondria | 2.7.1.113 | DGUOK | 15748706
MAR08481 | dADP + dGDP <-> dATP + dGMP | mitochondria | - | - | -
MAR04633 | ATP + deoxyadenosine -> ADP + dAMP + H+ | cytosol | 2.7.1.76 | ADA | 11812127, 202960 Closed in the default model.
MAR04806 | 10-formyl-THF + GAR -> H+ + N-formyl-GAR + THF | cytosol | 2.1.2.2 | GART | 11381136, 4084560, 9265631
MAR05394 | guanosine + H2O -> NH3 + xanthosine | cytosol | 3.5.4.15 | - | 10348987, 14725335 Closed in the default model.
MAR07162 | 0.18 ADP + 0.3 CDP + 0.34 GDP + 0.18 UDP -> Pi + RNA | cytosol | 2.7.7.8 | (POLR3G or POLR3GL) and (PAPOLA or PAPOLG or TENT2 or PAPOLB) and (TUT7 or TUT4 or TUT1) and POLR2J and POLR3B and POLR2B and POLR3E and POLR1H and POLR1A and POLR2E and POLRMT and POLR2F and POLR3H and POLR2C and POLR2I and MTPAP and POLR1B and POLR3F and POLR1E and POLR2D and POLR2K and POLR3A and POLR3K and POLR2H and POLR2G and POLR3D and POLR1C and POLR2L and POLR2A and POLR3C and POLR1D | -
MAR07713 | AMP + H2O -> adenosine + Pi | lysosome | 3.1.3.5 | NT5C2 or NT5C1A or NT5C3A or NT5C or NT5E or NT5C3B or NT5C1B or NT5M or NT5C1B-RDH14 | - Closed in the default model.
MAR07716 | H2O + UMP -> Pi + uridine | lysosome | 3.1.3.5 | NT5C2 or NT5C1A or NT5C3A or NT5C or NT5E or NT5C3B or NT5C1B or NT5M or NT5C1B-RDH14 | - Closed in the default model.
MAR07721 | CMP + H2O -> cytidine + Pi | lysosome | 3.1.3.5 | NT5C2 or NT5C1A or NT5C3A or NT5C or NT5E or NT5C3B or NT5C1B or NT5M or NT5C1B-RDH14 | - Closed in the default model.
MAR07725 | dTMP + H2O -> Pi + thymidine | lysosome | 3.1.3.- | NT5C2 or NT5C1A or NT5C3A or NT5C or NT5E or NT5C3B or NT5C1B or NT5M or NT5C1B-RDH14 | - Closed in the default model.
MAR07728 | GMP + H2O -> guanosine + Pi | lysosome | 3.1.3.5 | NT5C2 or NT5C1A or NT5C3A or NT5C or NT5E or NT5C3B or NT5C1B or NT5M or NT5C1B-RDH14 | - Closed in the default model.
MAR07800 | ADP + GDP -> AMP + GTP | cytosol | 2.7.4.3 | AK5 | - Closed in the default model.
MAR07801 | ADP + GDP -> AMP + GTP | mitochondria | 2.7.4.10 | AK3 | - Closed in the default model.
MAR07802 | 2 dADP -> dAMP + dATP | cytosol | 2.7.4.3 | AK5 | - Closed in the default model.
MAR07866 | 2 UDP <-> UMP + UTP | nucleus | 2.7.4.14 | CMPK1 | -
MAR07864 | CDP + UDP <-> CTP + UMP | nucleus | 2.7.4.14 | CMPK1 | -
MAR07885 | ADP + CTP -> ATP + CDP | nucleus | 2.7.4.6 | NME1-NME2 or NME1 or NME2 | - Closed in the default model.
MAR08449 | CDP + dGDP <-> CMP + dGTP | nucleus | 2.7.4.14 | CMPK1 | -
MAR07874 | dGDP + UDP <-> dGTP + UMP | nucleus | 2.7.4.14 | CMPK1 | -
MAR07888 | ADP + dGTP -> ATP + dGDP | nucleus | 2.7.4.6 | NME1-NME2 or NME1 or NME2 | - Closed in the default model.
MAR08451 | dCDP + dGDP <-> dCMP + dGTP | nucleus | 2.7.4.14 | CMPK1 | -
MAR08453 | 2 dCDP <-> dCMP + dCTP | nucleus | 2.7.4.14 | CMPK1 | -
MAR08455 | dADP + dCDP <-> dATP + dCMP | nucleus | 2.7.4.14 | CMPK1 | -
MAR07870 | dADP + UDP <-> dATP + UMP | nucleus | 2.7.4.14 | CMPK1 | -
MAR07892 | ADP + dATP -> ATP + dADP | nucleus | 2.7.4.6 | NME1-NME2 or NME1 or NME2 | - Closed in the default model.
MAR08470 | CDP + dADP <-> CMP + dATP | nucleus | 2.7.4.14 | CMPK1 | -
MAR07868 | GDP + UDP <-> GTP + UMP | nucleus | 2.7.4.14 | CMPK1 | -
MAR07872 | dCDP + UDP <-> dCTP + UMP | nucleus | 2.7.4.14 | CMPK1 | -
MAR07891 | ADP + dCTP -> ATP + dCDP | nucleus | 2.7.4.6 | NME1-NME2 or NME1 or NME2 | - Closed in the default model.
MAR08457 | dCDP + UDP <-> dCMP + UTP | nucleus | 2.7.4.14 | CMPK1 | -
MAR08459 | ADP + dCDP <-> ATP + dCMP | nucleus | 2.7.4.14 | CMPK1 | -
MAR08460 | CDP + dCDP <-> CTP + dCMP | nucleus | 2.7.4.14 | CMPK1 | -
MAR08466 | 2 CDP <-> CMP + CTP | nucleus | 2.7.4.14 | CMPK1 | -
MAR08462 | dCDP + GDP <-> dCMP + GTP | nucleus | 2.7.4.14 | CMPK1 | -
MAR08478 | ADP + dCMP + H+ <-> ATP + deoxycytidine | nucleus | 2.7.1.74 | DCK | -
MAR08479 | dCMP + H+ + UDP <-> deoxycytidine + UTP | nucleus | 2.7.1.74 | DCK | -
MAR08480 | deoxycytidine + H2O -> deoxyuridine + NH3 | nucleus | 3.5.4.5 | AICDA | - Closed in the default model.
MAR07884 | ADP + UTP -> ATP + UDP | nucleus | 2.7.4.6 | NME1-NME2 or NME1 or NME2 | - Closed in the default model.
MAR08468 | CDP + UDP <-> CMP + UTP | nucleus | 2.7.4.14 | CMPK1 | -
MAR08472 | CDP + dCDP <-> CMP + dCTP | nucleus | 2.7.4.14 | CMPK1 | -
MAR07876 | ADP + UDP <-> ATP + UMP | nucleus | 2.7.4.14 | CMPK1 | -
MAR08458 | ADP + CDP <-> ATP + CMP | nucleus | 2.7.4.14 | CMPK1 | -
MAR08464 | CDP + GDP <-> CMP + GTP | nucleus | 2.7.4.14 | CMPK1 | -
MAR07875 | ADP + UDP <-> ATP + UMP | mitochondria | 2.7.4.14 | CMPK2 | -
MAR07717 | H2O + UMP -> Pi + uridine | mitochondria | - | NT5C2 or NT5C1A or NT5C3A or NT5C or NT5E or NT5C3B or NT5C1B or NT5M or NT5C1B-RDH14 | -
MAR07878 | ADP + dITP -> ATP + dIDP | cytosol | 2.7.4.6 | NME1-NME2 or NME3 or NME4 or NME5 or NME7 or NME6 or NME1 or NME2 | - Closed in the default model.
MAR07879 | dITP + H2O -> dIMP + H+ + PPi | cytosol | 3.6.1.19 | ITPA | -
MAR07880 | dIMP + H2O -> deoxyinosine + Pi | cytosol | 3.1.3.- | NT5C | -
MAR07881 | ADP + dITP -> ATP + dIDP | nucleus | 2.7.4.6 | NME1-NME2 or NME1 or NME2 | - Closed in the default model.
MAR07882 | ADP + GTP -> ATP + GDP | nucleus | 2.7.4.6 | NME1-NME2 or NME1 or NME2 | - Closed in the default model.
MAR07883 | ADP + UTP <-> ATP + UDP | mitochondria | 2.7.4.6 | NME1-NME2 or NME3 or NME4 or NME5 or NME7 or AK9 or NME6 or NME1 or NME2 | -
MAR07886 | ADP + dTTP -> ATP + dTDP | mitochondria | 2.7.4.6 | NME1-NME2 or NME3 or NME4 or NME5 or NME7 or AK9 or NME6 or NME1 or NME2 | - Closed in the default model.
MAR07887 | ADP + dTTP -> ATP + dTDP | nucleus | 2.7.4.6 | NME1-NME2 or NME1 or NME2 | - Closed in the default model.
MAR07889 | ADP + dUTP -> ATP + dUDP | nucleus | 2.7.4.6 | NME1-NME2 or NME1 or NME2 | - Closed in the default model.
MAR07890 | ADP + dCTP -> ATP + dCDP | mitochondria | 2.7.4.6 | NME1-NME2 or NME3 or NME4 or NME5 or NME7 or AK9 or NME6 or NME1 or NME2 | - Closed in the default model.
MAR07893 | ADP + ITP -> ATP + IDP | nucleus | 2.7.4.6 | NME1-NME2 or NME1 or NME2 | - Closed in the default model.
MAR08083 | cGMP + H2O -> GMP + H+ | nucleus | 3.1.4.35 | PDE4A or PDE8A or PDE6C or PDE4C or PDE10A or PDE8B or PDE4D or PDE1A or PDE1B or PDE11A or PDE6A or PDE6B or IL18BP or PDE5A or PDE6H or PDE3B or PDE1C or PDE6D or PDE9A or PDE7B or PDE3A or PDE4B or PDE6G or PDE2A or PDE7A | - Closed in the default model.
MAR08085 | cGMP + H2O -> GMP + H+ | Golgi apparatus | 3.1.4.17 | PDE4A or PDE8A or PDE6C or PDE4C or PDE10A or PDE8B or PDE4D or PDE1A or PDE1B or PDE11A or PDE6A or PDE6B or IL18BP or PDE5A or PDE6H or PDE3B or PDE1C or PDE6D or PDE9A or PDE7B or PDE3A or PDE4B or PDE6G or PDE2A or PDE7A | - Closed in the default model.
MAR08087 | cAMP + H2O -> AMP + H+ | Golgi apparatus | 3.1.4.17 | PDE4A or PDE8A or PDE6C or PDE4C or PDE10A or PDE8B or PDE4D or PDE1A or PDE1B or PDE11A or PDE6A or PDE6B or IL18BP or PDE5A or PDE6H or PDE3B or PDE1C or PDE6D or PDE9A or PDE7B or PDE3A or PDE4B or PDE6G or PDE2A or PDE7A | - Closed in the default model.
MAR08443 | ADP-glucose + H2O -> AMP + glucose-1-phosphate + 2 H+ | cytosol | 3.6.1.13 | NUDT5 or ADPRM or NUDT9 | - Closed in the default model.
MAR08444 | ADP-mannose + H2O -> AMP + 2 H+ + mannose-1-phosphate | cytosol | 3.6.1.13 | NUDT5 or ADPRM or NUDT9 | - Closed in the default model.
MAR08445 | ATP + cytidine -> ADP + CMP + H+ | mitochondria | - | UCK1 or UCK2 or UCKL1 | -
MAR08446 | cytidine + H2O -> NH3 + uridine | nucleus | 3.5.4.5 | AICDA | - Closed in the default model.
MAR08461 | dCDP + GDP -> dCMP + GTP | cytosol | 2.7.4.3 | AK5 | - Closed in the default model.
MAR08473 | deoxyadenosine + H2O -> deoxyinosine + NH3 | extracellular | 3.5.4.4 | ADA | - Closed in the default model.
MAR08474 | ATP + 2 H2O -> AMP + 2 H+ + 2 Pi | extracellular | 3.6.1.5, 3.6.1.6, 3.6.1.42 | ENTPD2 or ENTPD1 or ENTPD3 or CANT1 or ENTPD5 or ENTPD8 or ENTPD4 or ENTPD6 | - Closed in the default model.
MAR08477 | ADP + dCMP + H+ <-> ATP + deoxycytidine | mitochondria | - | DCK | -
MAR08482 | H+ + NADPH + oxidized thioredoxin -> NADP+ + thioredoxin | mitochondria | 1.8.1.9 | TXNRD2 or TXNRD3 or TXNRD1 | - Closed in the default model.
MAR08483 | dUTP + H2O -> dUMP + H+ + PPi | nucleus | 3.6.1.23 | DUT | -
MAR08485 | H2O + UDP -> H+ + Pi + UMP | Golgi apparatus | 3.6.1.6 | CANT1 or ENTPD4 or ENTPD6 | -
MAR08486 | adenosine + Pi -> adenine + ribose-1-phosphate | cytosol | 2.4.2.1 | PNP | - Closed in the default model.
MAR08487 | H2O + UMP -> Pi + uridine | extracellular | 3.1.3.5 | NT5C3A or NT5E | -
MAR08488 | H2O + XTP -> H+ + PPi + xanthosine-5-phosphate | cytosol | 3.6.1.19 | ITPA | -
MAR08489 | H2O + ITP -> H+ + IMP + PPi | cytosol | 3.6.1.19 | ITPA | -
MAR04640 | ATP + dUMP -> ADP + dUDP | mitochondria | 2.7.4.4, 2.7.4.9 | DTYMK | 13363863, 13363863
MAR06625 | ATP + deoxyuridine -> ADP + dUMP + H+ | mitochondria | 2.7.1.21 | TK2 | -
MAR06626 | dUMP + H2O -> deoxyuridine + Pi | mitochondria | 3.1.3.- | NT5C or NT5M | -

Subsystem: Nucleotide metabolism